Citric acid cycle in Streptococcus dysgalactiae subsp. dysgalactiae ATCC 27957
Subsystem of AGORA 1.03 Streptococcus dysgalactiae subsp. dysgalactiae ATCC 27957, a genome-scale metabolic model of Streptococcus dysgalactiae subsp. dysgalactiae ATCC 27957. It holds 6 reactions and 7 genes.

- Citrate -> acetate + Oxaloacetate in the cytosol. Citrate Lyase (EC 4.1.3.6), encoded by g.2862.peg.2203 or g.2862.peg.2176 or g.2862.peg.2047.
- ITP(3-) + Oxaloacetate -> carbon dioxide + IDP(3-) + Phosphoenolpyruvate in the cytosol. ITP oxaloacetate carboxy lyase adding ITP phosphoenolpyruvate forming, irreversible, encoded by g.2862.peg.623.
- Fumarate + Menaquinol 8 -> Menaquinone 8 + Succinate in the cytosol. fumarate reductase, no gene assigned.
- 2-Demethylmenaquinol 8 + Fumarate -> 2-Demethylmenaquinone 8 + Succinate in the cytosol. fumarate reductase (EC 1.3.99.1), no gene assigned.
- Fumarate + Ubiquinol-8 -> Ubiquinone-8 + Succinate in the cytosol. fumarate reductase, no gene assigned.
- (S)-malate(2-) + Nicotinamide adenine dinucleotide -> carbon dioxide + Nicotinamide adenine dinucleotide - reduced + pyruvate in the cytosol. malic enzyme (NAD) (EC 1.1.1.38, 1.1.1.39), encoded by g.2862.peg.2089 or g.2862.peg.2068 or g.2862.peg.2087.